Pathway: 2-Oxocarboxylic acid metabolism - Desulfuromonas versatilis
KEGG pathway dve01210
Organism: Desulfuromonas versatilis (Prokaryotes > Bacteria > Thermodesulfobacteriota > Desulfuromonas)
Genes are placed on KEGG's reference pathway by orthology. The organism may not use every step.
Class: Pathway map

[Valine/isoleucine biosynthesis, pyruvate => valine / 2-oxobutanoate => isoleucine (module M00019, complete in this genome)]
Step 1: Pyruvate => (S)-2-Acetolactate. (S)-2-Acetolactate + CO2 <=> 2 Pyruvate (R00226, EC 2.2.1.6). Catalysed by acetolactate synthase I/II/III large subunit: ilvB_1 (DESUT3_09490), DESUT3_14460, ilvB_2 (DESUT3_25250); acetolactate synthase I/III small subunit: ilvN (DESUT3_25240).
Step 2: (S)-2-Acetolactate <=> 3-Hydroxy-3-methyl-2-oxobutanoic acid (R05071, EC 1.1.1.86). Catalysed by ketol-acid reductoisomerase: ilvC (DESUT3_25230).
Step 3: 3-Hydroxy-3-methyl-2-oxobutanoic acid => (R)-2,3-Dihydroxy-3-methylbutanoate. (R)-2,3-Dihydroxy-3-methylbutanoate + NADP+ <=> 3-Hydroxy-3-methyl-2-oxobutanoic acid + NADPH + H+ (R04440, EC 1.1.1.86). Catalysed by ketol-acid reductoisomerase: ilvC.
Alternative to steps 2-3: (S)-2-Acetolactate => (R)-2,3-Dihydroxy-3-methylbutanoate. (R)-2,3-Dihydroxy-3-methylbutanoate + NADP+ <=> (S)-2-Acetolactate + NADPH + H+ (R04439, EC 1.1.1.86). Catalysed by ketol-acid reductoisomerase: ilvC.
Step 4: (R)-2,3-Dihydroxy-3-methylbutanoate => 3-Methyl-2-oxobutanoic acid. (R)-2,3-Dihydroxy-3-methylbutanoate <=> 3-Methyl-2-oxobutanoic acid + H2O (R04441, EC 4.2.1.9). Catalysed by dihydroxy-acid dehydratase: ilvD1 (DESUT3_25260).
Step 5: 3-Methyl-2-oxobutanoic acid <=> L-Valine. L-Valine + 2-Oxoglutarate <=> 3-Methyl-2-oxobutanoic acid + L-Glutamate (R01214, EC 2.6.1.42). Catalysed by branched-chain amino acid aminotransferase: ilvE_1 (DESUT3_06880), DESUT3_13720, ilvE_2 (DESUT3_33880).
Step 6: New starting compound: 2-Oxobutanoate => (S)-2-Aceto-2-hydroxybutanoate. Pyruvate + 2-Oxobutanoate <=> (S)-2-Aceto-2-hydroxybutanoate + CO2 (R08648, EC 2.2.1.6). Catalysed by acetolactate synthase I/II/III large subunit: ilvB_1, DESUT3_14460, ilvB_2; acetolactate synthase I/III small subunit: ilvN.
Step 7: (S)-2-Aceto-2-hydroxybutanoate <=> (R)-3-Hydroxy-3-methyl-2-oxopentanoate (R05069, EC 1.1.1.86). Catalysed by ketol-acid reductoisomerase: ilvC.
Step 8: (R)-3-Hydroxy-3-methyl-2-oxopentanoate => (R)-2,3-Dihydroxy-3-methylpentanoate. (R)-2,3-Dihydroxy-3-methylpentanoate + NADP+ <=> (R)-3-Hydroxy-3-methyl-2-oxopentanoate + NADPH + H+ (R05068, EC 1.1.1.86). Catalysed by ketol-acid reductoisomerase: ilvC.
Step 9: (R)-2,3-Dihydroxy-3-methylpentanoate => (S)-3-Methyl-2-oxopentanoic acid. (R)-2,3-Dihydroxy-3-methylpentanoate <=> (S)-3-Methyl-2-oxopentanoic acid + H2O (R05070, EC 4.2.1.9). Catalysed by dihydroxy-acid dehydratase: ilvD1.
Step 10: (S)-3-Methyl-2-oxopentanoic acid <=> L-Isoleucine. L-Isoleucine + 2-Oxoglutarate <=> (S)-3-Methyl-2-oxopentanoic acid + L-Glutamate (R02199, EC 2.6.1.42). Catalysed by branched-chain amino acid aminotransferase: ilvE_1, DESUT3_13720, ilvE_2.

[Citrate cycle, first carbon oxidation, oxaloacetate => 2-oxoglutarate (module M00010, complete in this genome)]
Step 1: Oxaloacetate + Acetyl-CoA => Citrate. Citrate + CoA <=> Acetyl-CoA + H2O + Oxaloacetate (R00351, EC 2.3.3.1). Catalysed by citrate synthase: gltA (DESUT3_29790).
Step 2: Citrate => Isocitrate. Citrate <=> cis-Aconitate + H2O (R01325, EC 4.2.1.3). Catalysed by aconitate hydratase 2 / 2-methylisocitrate dehydratase: acnB (DESUT3_16730); aconitate hydratase A / 2-methylisocitrate dehydratase: acnA (DESUT3_38380). Then: Isocitrate <=> cis-Aconitate + H2O (R01900, EC 4.2.1.3). Catalysed by aconitate hydratase 2 / 2-methylisocitrate dehydratase: acnB; aconitate hydratase A / 2-methylisocitrate dehydratase: acnA. Alternatively: Citrate <=> Isocitrate (R01324, EC 4.2.1.3). Catalysed by aconitate hydratase 2 / 2-methylisocitrate dehydratase: acnB; aconitate hydratase A / 2-methylisocitrate dehydratase: acnA.
Step 3: Isocitrate => 2-Oxoglutarate. Isocitrate + NADP+ <=> Oxalosuccinate + NADPH + H+ (R01899, EC 1.1.1.42). Catalysed by isocitrate dehydrogenase: icd (DESUT3_16610). Then: Oxalosuccinate <=> 2-Oxoglutarate + CO2 (R00268, EC 1.1.1.42). Catalysed by isocitrate dehydrogenase: icd. Alternatively: Isocitrate + NADP+ <=> 2-Oxoglutarate + CO2 + NADPH + H+ (R00267, EC 1.1.1.42). Catalysed by isocitrate dehydrogenase: icd.

[Ornithine biosynthesis, glutamate => ornithine (module M00028, complete in this genome)]
Step 1: L-Glutamate => N-Acetyl-L-glutamate. Acetyl-CoA + L-Glutamate <=> CoA + N-Acetyl-L-glutamate (R00259, EC 2.3.1.1). Catalysed by amino-acid N-acetyltransferase: argA (DESUT3_14560); glutamate N-acetyltransferase / amino-acid N-acetyltransferase: argJ (DESUT3_14600).
Step 2: N-Acetyl-L-glutamate => N-Acetyl-L-glutamate 5-phosphate. ATP + N-Acetyl-L-glutamate <=> ADP + N-Acetyl-L-glutamate 5-phosphate (R02649, EC 2.7.2.8). Catalysed by acetylglutamate kinase: argB (DESUT3_32430).
Step 3: N-Acetyl-L-glutamate 5-phosphate => N-Acetyl-L-glutamate 5-semialdehyde. N-Acetyl-L-glutamate 5-semialdehyde + Orthophosphate + NADP+ <=> N-Acetyl-L-glutamate 5-phosphate + NADPH + H+ (R03443, EC 1.2.1.38). Catalysed by N-acetyl-gamma-glutamyl-phosphate reductase: argC (DESUT3_25100).
Step 4: N-Acetyl-L-glutamate 5-semialdehyde => N-Acetylornithine. N-Acetylornithine + 2-Oxoglutarate <=> N-Acetyl-L-glutamate 5-semialdehyde + L-Glutamate (R02283, EC 2.6.1.11). Catalysed by acetylornithine/N-succinyldiaminopimelate aminotransferase: argD (DESUT3_32440).
Step 5: N-Acetylornithine => L-Ornithine. N-Acetylornithine + H2O <=> Acetate + L-Ornithine (R00669, EC 3.5.1.16). Catalysed by acetylornithine deacetylase: DESUT3_06190, DESUT3_39150. Alternatively: N-Acetylornithine + L-Glutamate <=> L-Ornithine + N-Acetyl-L-glutamate (R02282, EC 2.3.1.35). Catalysed by glutamate N-acetyltransferase / amino-acid N-acetyltransferase: argJ.

[Leucine biosynthesis, 2-oxoisovalerate => 2-oxoisocaproate (module M00432, complete in this genome)]
Step 1: 3-Methyl-2-oxobutanoic acid + Acetyl-CoA => alpha-Isopropylmalate. alpha-Isopropylmalate + CoA <=> Acetyl-CoA + 3-Methyl-2-oxobutanoic acid + H2O (R01213, EC 2.3.3.13). Catalysed by 2-isopropylmalate synthase: cimA (DESUT3_11720), leuA (DESUT3_25210).
Step 2: alpha-Isopropylmalate => (2R,3S)-3-Isopropylmalate. alpha-Isopropylmalate <=> 2-Isopropylmaleate + H2O (R03968, EC 4.2.1.33). Catalysed by 3-isopropylmalate/(R)-2-methylmalate dehydratase large subunit: leuC (DESUT3_25200); 3-isopropylmalate/(R)-2-methylmalate dehydratase small subunit: leuD (DESUT3_25190). Then: (2R,3S)-3-Isopropylmalate <=> 2-Isopropylmaleate + H2O (R04001, EC 4.2.1.33). Catalysed by 3-isopropylmalate/(R)-2-methylmalate dehydratase large subunit: leuC; 3-isopropylmalate/(R)-2-methylmalate dehydratase small subunit: leuD.
Step 3: (2R,3S)-3-Isopropylmalate => 4-Methyl-2-oxopentanoate. (2R,3S)-3-Isopropylmalate + NAD+ <=> (2S)-2-Isopropyl-3-oxosuccinate + NADH + H+ (R04426, EC 1.1.1.85). Catalysed by 3-isopropylmalate dehydrogenase: leuB (DESUT3_25170). Then: 4-Methyl-2-oxopentanoate + CO2 <=> (2S)-2-Isopropyl-3-oxosuccinate (R01652). Non-enzymatic.

[Pyruvate oxidation, pyruvate => acetyl-CoA (module M00307, complete in this genome)]
Step 1: Pyruvate + Thiamin diphosphate => 2-(alpha-Hydroxyethyl)thiamine diphosphate. Pyruvate + Thiamin diphosphate <=> 2-(alpha-Hydroxyethyl)thiamine diphosphate + CO2 (R00014, EC 1.2.4.1, 2.2.1.6). Catalysed by pyruvate dehydrogenase E1 component subunit alpha: bkdA (DESUT3_31440); pyruvate dehydrogenase E1 component: DESUT3_00510; acetolactate synthase I/II/III large subunit: ilvB_1, DESUT3_14460, ilvB_2; acetolactate synthase I/III small subunit: ilvN.
Step 2: 2-(alpha-Hydroxyethyl)thiamine diphosphate + Enzyme N6-(lipoyl)lysine <=> [Dihydrolipoyllysine-residue acetyltransferase] S-acetyldihydrolipoyllysine + Thiamin diphosphate (R03270, EC 1.2.4.1). Catalysed by pyruvate dehydrogenase E1 component subunit alpha: bkdA; pyruvate dehydrogenase E1 component: DESUT3_00510.
Step 3: [Dihydrolipoyllysine-residue acetyltransferase] S-acetyldihydrolipoyllysine => Acetyl-CoA + Enzyme N6-(dihydrolipoyl)lysine. Acetyl-CoA + Enzyme N6-(dihydrolipoyl)lysine <=> CoA + [Dihydrolipoyllysine-residue acetyltransferase] S-acetyldihydrolipoyllysine (R02569, EC 2.3.1.12). Catalysed by pyruvate dehydrogenase E2 component (dihydrolipoyllysine-residue acetyltransferase): DESUT3_00500, aceF (DESUT3_11740), bkdF (DESUT3_31420).
Alternative to steps 1-3: Pyruvate => Acetyl-CoA. Pyruvate + CoA + NAD+ <=> Acetyl-CoA + CO2 + NADH + H+ (R00209, EC 1.2.1.104). Catalysed by pyruvate dehydrogenase E1 component subunit alpha: bkdA; pyruvate dehydrogenase E1 component: DESUT3_00510; dihydrolipoyl dehydrogenase: lpdA (DESUT3_00490), DESUT3_11700; pyruvate dehydrogenase E2 component (dihydrolipoyllysine-residue acetyltransferase): DESUT3_00500, aceF, bkdF. Alternatively: 2 Reduced ferredoxin + Acetyl-CoA + CO2 + 2 H+ <=> 2 Oxidized ferredoxin + Pyruvate + CoA (R01196, EC 1.2.7.1, 1.2.7.11). Catalysed by 2-oxoglutarate/2-oxoacid ferredoxin oxidoreductase subunit alpha: korA (DESUT3_16580), vorA (DESUT3_18840); 2-oxoglutarate/2-oxoacid ferredoxin oxidoreductase subunit beta: korB (DESUT3_16570), vorB (DESUT3_18850); pyruvate-ferredoxin/flavodoxin oxidoreductase: por_1 (DESUT3_02040), por_2 (DESUT3_15320). Alternatively: Pyruvate + CoA + Oxidized flavodoxin <=> Acetyl-CoA + CO2 + Reduced flavodoxin (R10866, EC 1.2.8.1). Catalysed by pyruvate-ferredoxin/flavodoxin oxidoreductase: por_1, por_2.
Step 4: Enzyme N6-(dihydrolipoyl)lysine => Enzyme N6-(lipoyl)lysine. Enzyme N6-(dihydrolipoyl)lysine + NAD+ <=> Enzyme N6-(lipoyl)lysine + NADH + H+ (R07618, EC 1.8.1.4). Catalysed by dihydrolipoyl dehydrogenase: lpdA, DESUT3_11700.

[Isoleucine biosynthesis, pyruvate => 2-oxobutanoate (module M00535, partly present)]
Step 1: Pyruvate => (R)-2-Methylmalate. Reaction R07399. No gene is listed for this step.
Step 2: (R)-2-Methylmalate => 2-Methylmaleate. (R)-2-Methylmalate <=> 2-Methylmaleate + H2O (R03896, EC 4.2.1.35). Catalysed by 3-isopropylmalate/(R)-2-methylmalate dehydratase large subunit: leuC; 3-isopropylmalate/(R)-2-methylmalate dehydratase small subunit: leuD.
Step 3: 2-Methylmaleate => D-erythro-3-Methylmalate. 2-Methylmaleate + H2O <=> D-erythro-3-Methylmalate (R03898, EC 4.2.1.35). Catalysed by 3-isopropylmalate/(R)-2-methylmalate dehydratase large subunit: leuC; 3-isopropylmalate/(R)-2-methylmalate dehydratase small subunit: leuD.
Step 4: D-erythro-3-Methylmalate => 2-Oxobutanoate. 2-Oxobutanoate + CO2 + NADH + H+ <=> D-erythro-3-Methylmalate + NAD+ (R00994, EC 1.1.1.85). Catalysed by 3-isopropylmalate dehydrogenase: leuB.

[Further reactions]
L-Aspartate => 4-Phospho-L-aspartate. ATP + L-Aspartate <=> ADP + 4-Phospho-L-aspartate (R00480, EC 2.7.2.4). Catalysed by aspartate kinase: DESUT3_11710.
4-Phospho-L-aspartate => L-Aspartate 4-semialdehyde. L-Aspartate 4-semialdehyde + Orthophosphate + NADP+ <=> 4-Phospho-L-aspartate + NADPH + H+ (R02291, EC 1.2.1.11). Catalysed by aspartate-semialdehyde dehydrogenase: asd_1 (DESUT3_25160), asd_2 (DESUT3_33030).
Links 2-Oxoglutarate + L-Phenylalanine and L-Glutamate + Phenylpyruvate. L-Phenylalanine + 2-Oxoglutarate <=> Phenylpyruvate + L-Glutamate (R00694, EC 2.6.1.1). Catalysed by aspartate aminotransferase: DESUT3_24950.
Links 2-Oxoglutarate + L-Tyrosine and L-Glutamate + 3-(4-Hydroxyphenyl)pyruvate. L-Tyrosine + 2-Oxoglutarate <=> 3-(4-Hydroxyphenyl)pyruvate + L-Glutamate (R00734, EC 2.6.1.1). Catalysed by aspartate aminotransferase: DESUT3_24950.
2-Oxoglutarate => Succinyl-CoA. 2 Reduced ferredoxin + Succinyl-CoA + CO2 + 2 H+ <=> 2 Oxidized ferredoxin + 2-Oxoglutarate + CoA (R01197, EC 1.2.7.11, 1.2.7.3). Catalysed by 2-oxoglutarate/2-oxoacid ferredoxin oxidoreductase subunit alpha: korA, vorA; 2-oxoglutarate/2-oxoacid ferredoxin oxidoreductase subunit beta: korB, vorB; 2-oxoglutarate ferredoxin oxidoreductase subunit delta: korD (DESUT3_16590), vorD (DESUT3_18830); 2-oxoglutarate ferredoxin oxidoreductase subunit gamma: korC (DESUT3_16560), vorC (DESUT3_18860).
2-Oxoglutarate => Succinyl-CoA. 2-Oxoglutarate + CoA + NAD+ <=> Succinyl-CoA + CO2 + NADH + H+ (R08549, EC 1.2.1.105). Catalysed by 2-oxoglutarate dehydrogenase E1 component: sucA (DESUT3_35240); dihydrolipoyl dehydrogenase: lpdA, DESUT3_11700; 2-oxoglutarate dehydrogenase E2 component (dihydrolipoamide succinyltransferase): DESUT3_35250.
2-Oxoadipate => Glutaryl-CoA. 2-Oxoadipate + CoA + NAD+ <=> Glutaryl-CoA + CO2 + NADH + H+ (R01933, EC 1.2.1.-). Catalysed by dihydrolipoyl dehydrogenase: lpdA, DESUT3_11700; 2-oxoglutarate dehydrogenase E2 component (dihydrolipoamide succinyltransferase): DESUT3_35250.
3-Methyl-2-oxobutanoic acid => 2-Methylpropanoyl-CoA. 3-Methyl-2-oxobutanoic acid + CoA + NAD+ <=> 2-Methylpropanoyl-CoA + CO2 + NADH + H+ (R01210, EC 1.2.1.25). Catalysed by 2-oxoisovalerate dehydrogenase E1 component subunit beta: bkdB (DESUT3_31430); dihydrolipoyl dehydrogenase: lpdA, DESUT3_11700.
2-Oxobutanoate <=> (S)-2-Aminobutanoate. (S)-2-Aminobutanoate + 2-Oxoglutarate <=> 2-Oxobutanoate + L-Glutamate (R10991, EC 2.6.1.42). Catalysed by branched-chain amino acid aminotransferase: ilvE_1, DESUT3_13720, ilvE_2.
(S)-3-Methyl-2-oxopentanoic acid => (S)-2-Methylbutanoyl-CoA. (S)-3-Methyl-2-oxopentanoic acid + CoA + NAD+ <=> (S)-2-Methylbutanoyl-CoA + CO2 + NADH + H+ (R03171, EC 1.2.1.25). Catalysed by 2-oxoisovalerate dehydrogenase E1 component subunit beta: bkdB; dihydrolipoyl dehydrogenase: lpdA, DESUT3_11700.
Oxaloacetate <=> L-Aspartate. L-Aspartate + 2-Oxoglutarate <=> Oxaloacetate + L-Glutamate (R00355, EC 2.6.1.1). Catalysed by aspartate aminotransferase: DESUT3_24950.
alpha-Isopropylmalate => (2R,3S)-3-Isopropylmalate. (2R,3S)-3-Isopropylmalate <=> alpha-Isopropylmalate (R10170, EC 4.2.1.33). Catalysed by 3-isopropylmalate/(R)-2-methylmalate dehydratase large subunit: leuC; 3-isopropylmalate/(R)-2-methylmalate dehydratase small subunit: leuD.
(2R,3S)-3-Isopropylmalate => 4-Methyl-2-oxopentanoate. (2R,3S)-3-Isopropylmalate + NAD+ <=> 4-Methyl-2-oxopentanoate + CO2 + NADH + H+ (R10052, EC 1.1.1.85). Catalysed by 3-isopropylmalate dehydrogenase: leuB.
4-Methyl-2-oxopentanoate <=> L-Leucine. L-Leucine + 2-Oxoglutarate <=> 4-Methyl-2-oxopentanoate + L-Glutamate (R01090, EC 2.6.1.42). Catalysed by branched-chain amino acid aminotransferase: ilvE_1, DESUT3_13720, ilvE_2.
4-Methyl-2-oxopentanoate => 3-Methylbutanoyl-CoA. 4-Methyl-2-oxopentanoate + CoA + NAD+ <=> 3-Methylbutanoyl-CoA + CO2 + NADH + H+ (R01651, EC 1.2.1.25). Catalysed by 2-oxoisovalerate dehydrogenase E1 component subunit beta: bkdB; dihydrolipoyl dehydrogenase: lpdA, DESUT3_11700.
2-(2'-Methylthio)ethylmalic acid <=> 3-(2'-Methylthio)ethylmalic acid (R08620, EC 4.2.1.170). Catalysed by 3-isopropylmalate/(R)-2-methylmalate dehydratase large subunit: leuC.
Links 2-Oxo-5-methylthiopentanoic acid and Homomethionine. 2-Oxo-5-methylthiopentanoic acid + L-Amino acid <=> Homomethionine + 2-Oxo acid (R08622, EC 2.6.1.-). Catalysed by branched-chain amino acid aminotransferase: ilvE_1, DESUT3_13720, ilvE_2.
2-(3'-Methylthio)propylmalic acid <=> 3-(3'-Methylthio)propylmalic acid (R08624, EC 4.2.1.170). Catalysed by 3-isopropylmalate/(R)-2-methylmalate dehydratase large subunit: leuC.
Links 2-Oxo-6-methylthiohexanoic acid and Dihomomethionine. 2-Oxo-6-methylthiohexanoic acid + L-Amino acid <=> Dihomomethionine + 2-Oxo acid (R08626, EC 2.6.1.-). Catalysed by branched-chain amino acid aminotransferase: ilvE_1, DESUT3_13720, ilvE_2.
2-(4'-Methylthio)butylmalic acid <=> 3-(4'-Methylthio)butylmalic acid (R08628, EC 4.2.1.170). Catalysed by 3-isopropylmalate/(R)-2-methylmalate dehydratase large subunit: leuC.
2-(5'-Methylthio)pentylmalic acid <=> 3-(5'-Methylthio)pentylmalic acid (R08634, EC 4.2.1.170). Catalysed by 3-isopropylmalate/(R)-2-methylmalate dehydratase large subunit: leuC.
2-(6'-Methylthio)hexylmalic acid <=> 3-(6'-Methylthio)hexylmalic acid (R08641, EC 4.2.1.170). Catalysed by 3-isopropylmalate/(R)-2-methylmalate dehydratase large subunit: leuC.
2-(7'-Methylthio)heptylmalic acid <=> 3-(7'-Methylthio)heptylmalic acid (R08645, EC 4.2.1.170). Catalysed by 3-isopropylmalate/(R)-2-methylmalate dehydratase large subunit: leuC.

[Modules complete in this genome]
Valine/isoleucine biosynthesis, pyruvate => valine / 2-oxobutanoate => isoleucine (M00019)
Ornithine biosynthesis, glutamate => ornithine (M00028)
Citrate cycle, first carbon oxidation, oxaloacetate => 2-oxoglutarate (M00010)
Citrate cycle, second carbon oxidation, 2-oxoglutarate => oxaloacetate (M00011)
Leucine biosynthesis, 2-oxoisovalerate => 2-oxoisocaproate (M00432)
Pyruvate oxidation, pyruvate => acetyl-CoA (M00307)
